Oxidative Phosphorylation in Escherichia coli str. K-12 substr. MG1655
Subsystem of iMC1010v2 (hscotthinton/COBRA-Matlab_Metabolic_Modeling_Course), a genome-scale metabolic model of Escherichia coli str. K-12 substr. MG1655. It holds 38 reactions and 77 genes.

reaction | equation | compartment | EC | gene rule | PMID
ATPS4r: ATP synthase (four protons for one ATP) | ADP [cytosol] + 4 H+ [extracellular space] + Phosphate [cytosol] <-> ATP [cytosol] + H2O [cytosol] + 3 H+ [cytosol] | several | 3.6.3.14 | (atpI [b3739]) and (atpE [b3737] and atpF [b3736] and atpB [b3738]) and (atpH [b3735] and atpA [b3734] and atpG [b3733] and atpD [b3732] and atpC [b3731]) | -
CRNBTCT: gamma-butyrobetainyl-CoA: carnitine CoA transferase | gamma-butyrobetainyl-CoA + L-Carnitine <-> L-Carnitinyl-CoA + gamma-butyrobetaine | cytosol | 2.8.3.21 | caiB [b0038] | 12081978, 11551212
CRNCBCT: crotonobetainyl-CoA: carnitine CoA transferase | L-Carnitine + crotonobetainyl-CoA <-> L-Carnitinyl-CoA + crotonobetaine | cytosol | 2.8.3.21 | caiB [b0038] | 12081978, 11551212
CRNCDH: Carnityl-CoA dehydratse | L-Carnitinyl-CoA <-> crotonobetainyl-CoA + H2O | cytosol | 4.2.1.149 | caiD [b0036] | 12081978, 11551212
CYTBD: cytochrome oxidase bd (ubiquinol-8: 2 protons) | 2 H+ [cytosol] + 0.5 O2 [cytosol] + Ubiquinol-8 [cytosol] -> H2O [cytosol] + 2 H+ [extracellular space] + Ubiquinone-8 [cytosol] | several | - | cydA [b0733] and cydB [b0734] | -
CYTBO3: cytochrome oxidase bo3 (ubiquinol-8: 2.5 protons) | 2.5 H+ [cytosol] + 0.5 O2 [cytosol] + Ubiquinol-8 [cytosol] -> H2O [cytosol] + 2.5 H+ [extracellular space] + Ubiquinone-8 [cytosol] | several | - | cyoA [b0432] and cyoB [b0431] and cyoD [b0429] and cyoC [b0430] | -
FDH2: formate dehydrogenase (quinone-8: 2 protons) | Formate [cytosol] + 3 H+ [cytosol] + Ubiquinone-8 [cytosol] -> CO2 [cytosol] + 2 H+ [extracellular space] + Ubiquinol-8 [cytosol] | several | 1.2.2.1 | (fdnI [b1476] and fdnG [b1474] and fdnH [b1475]) or (fdhF [b4079]) or (fdoI [b3892] and fdoG [b3894] and fdoH [b3893]) | -
G3PD5: glycerol-3-phosphate dehydrogenase (ubiquinone-8) | Glycerol 3-phosphate + Ubiquinone-8 -> Dihydroxyacetone phosphate + Ubiquinol-8 | cytosol | 1.1.99.5 | (glpB [b2242] and glpA [b2241] and glpC [b2243]) or (glpD [b3426]) | -
GLCDe: Glucose dehydrogenase (ubiquinone-8 as acceptor) | D-Glucose [extracellular space] + H2O [extracellular space] + Ubiquinone-8 [cytosol] -> D-Gluconate [extracellular space] + H+ [extracellular space] + Ubiquinol-8 [cytosol] | several | - | gcd [b0124] | -
HYD1: hydrogenase (ubiquinone-8: 2 protons) | H2 [cytosol] + 2 H+ [cytosol] + Ubiquinone-8 [cytosol] -> 2 H+ [extracellular space] + Ubiquinol-8 [cytosol] | several | 1.18.99.1 | (hyaC [b0974] and hyaA [b0972] and hyaB [b0973]) or (hycE [b2721] and hycC [b2723] and hycB [b2724] and hycD [b2722] and hycF [b2720] and hycG [b2719]) or (hybC [b2994] and hybO [b2997]) | -
LDH_D2: D-lactate dehydrogenase | D-Lactate + Ubiquinone-8 -> Pyruvate + Ubiquinol-8 | cytosol | 1.1.2.4 | dld [b2133] | -
POX: pyruvate oxidase | H2O + Pyruvate + Ubiquinone-8 -> Acetate + CO2 + Ubiquinol-8 | cytosol | 1.2.2.2 | poxB [b0871] | -
NADH5: NADH dehydrogenase (ubiquinone-8 ) | H+ + NADH + Ubiquinone-8 -> NAD+ + Ubiquinol-8 | cytosol | 1.6.5.3 | ndh [b1109] | -
NADH6: NADH dehydrogenase (ubiquinone-8 & 3.5 protons) | 4.5 H+ [cytosol] + NADH [cytosol] + Ubiquinone-8 [cytosol] -> 3.5 H+ [extracellular space] + NAD+ [cytosol] + Ubiquinol-8 [cytosol] | several | 1.6.5.3 | nuoE [b2285] and nuoF [b2284] and nuoI [b2281] and nuoB [b2287] and nuoN [b2276] and nuoG [b2283] and nuoA [b2288] and nuoH [b2282] and nuoC [b2286] and nuoM [b2277] and nuoL [b2278] and nuoJ [b2280] and nuoK [b2279] | -
NADTRHD: NAD transhydrogenase | NAD+ + NADPH -> NADH + NADP+ | cytosol | 1.6.1.1, 1.6.1.2, 1.6.1.3 | (pntB [b1602] and pntA [b1603]) or (sthA [b3962]) | -
NO3R1: Nitrate reductase (Ubiquinol-8) | 2 H+ [cytosol] + Nitrate [cytosol] + Ubiquinol-8 [cytosol] -> H2O [cytosol] + 2 H+ [extracellular space] + Nitrite [cytosol] + Ubiquinone-8 [cytosol] | several | 1.7.99.4 | narH [b1225] and narJ [b1226] and narG [b1224] and narI [b1227] | -
NTRIR2x: nitrite Reductase (NADH) | 5 H+ + 3 NADH + Nitrite -> 2 H2O + 3 NAD+ + Ammonium | cytosol | 1.7.1.15, 1.7.1.4 | nirB [b3365] and nirD [b3366] | 11752253
SUCD4: succinate dehyrdogenase | FADH2 + Ubiquinone-8 <-> FAD + Ubiquinol-8 | cytosol | - | sdhD [b0722] and sdhC [b0721] and sdhA [b0723] and sdhB [b0724] | -
THD2: NAD(P) transhydrogenase | 2 H+ [extracellular space] + NADH [cytosol] + NADP+ [cytosol] -> 2 H+ [cytosol] + NAD+ [cytosol] + NADPH [cytosol] | several | 1.6.1.1 | pntB [b1602] and pntA [b1603] | -
TRDR: thioredoxin reductase (NADPH) | H+ + NADPH + Oxidized thioredoxin -> NADP+ + Reduced thioredoxin | cytosol | 1.8.1.9 | trxB [b0888] | -
DMSOR1: Dimethyl sulfoxide reductase (Menaquinol 8) | Dimethyl sulfoxide + Menaquinol 8 -> Dimethyl sulfide + H2O + Menaquinone 8 | cytosol | - | dmsA [b0894] and dmsC [b0896] and dmsB [b0895] | -
FDH3: Formate Dehydrogenase (menaquinone-8: 2 protons) | Formate [cytosol] + 3 H+ [cytosol] + Menaquinone 8 [cytosol] -> CO2 [cytosol] + 2 H+ [extracellular space] + Menaquinol 8 [cytosol] | several | 1.2.2.1 | (fdoI [b3892] and fdoG [b3894] and fdoH [b3893]) or (fdnI [b1476] and fdnG [b1474] and fdnH [b1475]) | -
DMSOR1e: Dimethyl sulfoxide reductase (Menaquinol 8) | Dimethyl sulfoxide [extracellular space] + Menaquinol 8 [cytosol] -> Dimethyl sulfide [extracellular space] + H2O [extracellular space] + Menaquinone 8 [cytosol] | several | - | (torY [b1873]) and (torZ [b1872]) | 11004177
G3PD6: glycerol-3-phosphate dehydrogenase (menaquinone-8) | Glycerol 3-phosphate + Menaquinone 8 -> Dihydroxyacetone phosphate + Menaquinol 8 | cytosol | 1.1.99.5 | glpB [b2242] and glpA [b2241] and glpC [b2243] | -
NO3R2: Nitrate reductase (Menaquinol-8) | 2 H+ [cytosol] + Menaquinol 8 [cytosol] + Nitrate [cytosol] -> H2O [cytosol] + 2 H+ [extracellular space] + Menaquinone 8 [cytosol] + Nitrite [cytosol] | several | - | narH [b1225] and narJ [b1226] and narG [b1224] and narI [b1227] | -
HYD2: Hydrogenase (menaquinone8: 2 protons) | H2 [cytosol] + 2 H+ [cytosol] + Menaquinone 8 [cytosol] -> 2 H+ [extracellular space] + Menaquinol 8 [cytosol] | several | 1.18.99.1 | (hybC [b2994] and hybO [b2997]) or (hyaC [b0974] and hyaA [b0972] and hyaB [b0973]) | -
TMAOR1: Trimethylamine N-oxide reductase (menaquinol 8) | H+ + Menaquinol 8 + Trimethylamine N-oxide -> H2O + Menaquinone 8 + trimethylamine | cytosol | - | dmsA [b0894] and dmsC [b0896] and dmsB [b0895] | -
NADH10: NADH dehydrogenase (menaquinone-8 & 0 protons) | H+ + Menaquinone 8 + NADH -> Menaquinol 8 + NAD+ | cytosol | 1.6.5.3 | ndh [b1109] | -
TMAOR1e: Trimethylamine N-oxide reductase (menaquinol 8) | H+ [extracellular space] + Menaquinol 8 [cytosol] + Trimethylamine N-oxide [extracellular space] -> H2O [extracellular space] + Menaquinone 8 [cytosol] + trimethylamine [extracellular space] | several | - | (torC [b0996]) and (torA [b0997]) or (torY [b1873]) and (torZ [b1872]) | 9230919, 11004177
NADH7: NADH dehydrogenase (menaquinone-8 & 2 protons) | 3 H+ [cytosol] + Menaquinone 8 [cytosol] + NADH [cytosol] -> 2 H+ [extracellular space] + Menaquinol 8 [cytosol] + NAD+ [cytosol] | several | 1.6.5.3 | nuoE [b2285] and nuoF [b2284] and nuoI [b2281] and nuoB [b2287] and nuoN [b2276] and nuoG [b2283] and nuoA [b2288] and nuoH [b2282] and nuoC [b2286] and nuoM [b2277] and nuoL [b2278] and nuoJ [b2280] and nuoK [b2279] | -
DMSOR2: Dimethyl sulfoxide reductase (Demethylmenaquinol 8) | 2-Demethylmenaquinol 8 + Dimethyl sulfoxide -> 2-Demethylmenaquinone 8 + Dimethyl sulfide + H2O | cytosol | - | dmsA [b0894] and dmsC [b0896] and dmsB [b0895] | -
G3PD7: glycerol-3-phosphate dehydrogenase (demethylmenaquinone-8) | 2-Demethylmenaquinone 8 + Glycerol 3-phosphate -> 2-Demethylmenaquinol 8 + Dihydroxyacetone phosphate | cytosol | 1.1.99.5 | glpB [b2242] and glpA [b2241] and glpC [b2243] | -
DMSOR2e: Dimethyl sulfoxide reductase (Demethylmenaquinol 8) | 2-Demethylmenaquinol 8 [cytosol] + Dimethyl sulfoxide [extracellular space] -> 2-Demethylmenaquinone 8 [cytosol] + Dimethyl sulfide [extracellular space] + H2O [extracellular space] | several | - | (torY [b1873]) and (torZ [b1872]) | 11004177
HYD3: Hydrogenase (Demethylmenaquinone-8: 2 protons) | 2-Demethylmenaquinone 8 [cytosol] + H2 [cytosol] + 2 H+ [cytosol] -> 2-Demethylmenaquinol 8 [cytosol] + 2 H+ [extracellular space] | several | 1.18.99.1 | (hyaC [b0974] and hyaA [b0972] and hyaB [b0973]) or (hybC [b2994] and hybO [b2997]) | -
TMAOR2: Trimethylamine N-oxide reductase (demethylmenaquinol 8) | 2-Demethylmenaquinol 8 + H+ + Trimethylamine N-oxide -> 2-Demethylmenaquinone 8 + H2O + trimethylamine | cytosol | - | dmsA [b0894] and dmsC [b0896] and dmsB [b0895] | -
NADH8: NADH dehydrogenase (demethylmenaquinone-8 & 2.8 protons) | 2-Demethylmenaquinone 8 [cytosol] + 3.8 H+ [cytosol] + NADH [cytosol] -> 2-Demethylmenaquinol 8 [cytosol] + 2.8 H+ [extracellular space] + NAD+ [cytosol] | several | 1.6.5.3 | nuoE [b2285] and nuoF [b2284] and nuoI [b2281] and nuoB [b2287] and nuoN [b2276] and nuoG [b2283] and nuoA [b2288] and nuoH [b2282] and nuoC [b2286] and nuoM [b2277] and nuoL [b2278] and nuoJ [b2280] and nuoK [b2279] | -
TMAOR2e: Trimethylamine N-oxide reductase (demethylmenaquinol 8) | 2-Demethylmenaquinol 8 [cytosol] + H+ [extracellular space] + Trimethylamine N-oxide [extracellular space] -> 2-Demethylmenaquinone 8 [cytosol] + H2O [extracellular space] + trimethylamine [extracellular space] | several | - | (torC [b0996]) and (torA [b0997]) or (torY [b1873]) and (torZ [b1872]) | 9230919, 11004177
NADH9: NADH dehydrogenase (demethylmenaquinone-8 & 0 protons) | 2-Demethylmenaquinone 8 + H+ + NADH -> 2-Demethylmenaquinol 8 + NAD+ | cytosol | 1.6.5.3 | ndh [b1109] | -

Genes: atpI, atpE, atpF, atpB, atpH, atpA, atpG, atpD, atpC, caiB, caiD, cydA, cydB, cyoA, cyoB, cyoD, cyoC, dmsA, dmsC, dmsB, torY, torZ, fdnI, fdnG, fdnH, fdhF, fdoI, fdoG, fdoH, glpB, glpA, glpC, glpD, gcd, hyaC, hyaA, hyaB, hycE, hycC, hycB, hycD, hycF, hycG, hybC, hybO, dld, ndh, nuoE, nuoF, nuoI, nuoB, nuoN, nuoG, nuoA, nuoH, nuoC, nuoM, nuoL, nuoJ, nuoK, pntB, pntA, sthA, narH, narJ, narG, narI, nirB, nirD, poxB, sdhD, sdhC, sdhA, sdhB, torC, torA, trxB